Citric acid cycle in Salmonella enterica subsp enterica serovar Agona str 29 O 08
Subsystem of AGORA2 Salmonella enterica subsp enterica serovar Agona str 29 O 08, a genome-scale metabolic model of Salmonella enterica subsp enterica serovar Agona str 29 O 08, version 2.01. It holds 23 reactions and 39 genes.

reaction | equation | compartment | EC | gene rule | PMID
aconitase (half-reaction A, Citrate hydro-lyase) | Citrate ⇌ cis-Aconitate + H2O | cytosol | 4.2.1.3 | SA29_RS27985 or (SA29_RS18180 and (SA29_RS18180 or WP_000099463.1)) | -
aconitase (half-reaction B, Isocitrate hydro-lyase) | cis-Aconitate + H2O ⇌ Isocitrate | cytosol | 4.2.1.3 | SA29_RS27985 or ((SA29_RS18180 or WP_000099463.1) and SA29_RS18180) | -
isocitrate dehydrogenase NAD irreversible | Isocitrate + NAD+ → 2-Oxoglutarate + CO2 + NADH | cytosol | - | - | -
2-oxoglutarate dehydrogenase | 2-Oxoglutarate + H+ + Thiamine diphosphate → 3-Carboxy-1-hydroxypropyl-ThPP + CO2 | cytosol | 1.2.4.2 | 1265640.3.1469_11.peg or 1265640.3.1470_12.peg or 1265640.3.2130_13.peg | -
3-Carboxy-1-hydroxypropyl-ThPP:lipoamide | 3-Carboxy-1-hydroxypropyl-ThPP + lipoamide ⇌ S-Succinyldihydrolipoamide + Thiamine diphosphate | cytosol | 1.2.4.2 | 1265640.3.1469_11.peg or 1265640.3.1470_12.peg or 1265640.3.2130_13.peg | -
Isocitrate Dehydrogenase (NADP) | Isocitrate + NADP+ → 2-Oxoglutarate + CO2 + NADPH | cytosol | 1.1.1.42 | 1265640.3.359_7.peg | -
Isocitrate lyase | Isocitrate → glyoxylate + Succinate | cytosol | 4.1.3.1 | 1265640.3.3341_41.peg | -
succinate dehydrogenase | FAD + Succinate → FADH2 + Fumarate | cytosol | - | - | -
fumarate reductase | Fumarate + Menaquinol 8 → Menaquinone 8 + Succinate | cytosol | 1.3.99.1 | 1265640.3.3062_22.peg or 1265640.3.3064_24.peg or 1265640.3.3065_26.peg | -
succinate dehydrogenase (irreversible) (menaquinone8) | Menaquinone 8 + Succinate → Fumarate + Menaquinol 8 | cytosol | - | 1265640.3.1465_29.peg or 1265640.3.1466_33.peg | -
fumarate reductase | 2-Demethylmenaquinol 8 + Fumarate → 2-Demethylmenaquinone 8 + Succinate | cytosol | 1.3.99.1 | 1265640.3.3062_22.peg or 1265640.3.3064_24.peg or 1265640.3.3065_26.peg | -
succinate dehydrogenase (irreversible) | Ubiquinone-8 + Succinate → Fumarate + Ubiquinol-8 | cytosol | 1.3.5.2 | 1265640.3.1465_29.peg or 1265640.3.1466_33.peg | -
fumarate reductase | Fumarate + Ubiquinol-8 → Ubiquinone-8 + Succinate | cytosol | 1.3.99.1 | - | -
succinyl-CoA synthetase (ADP-forming) | ATP + CoA + Succinate ⇌ ADP + phosphate + Succinyl-CoA | cytosol | 6.2.1.5 | 1265640.3.1471_21.peg or 1265640.3.1472_20.peg | -
succinyl-CoA:enzyme N6-(dihydrolipoyl)lysine S-succinyltransferase, irreversible | dihydrolipoamide + Succinyl-CoA → S-Succinyldihydrolipoamide + CoA | cytosol | - | 1265640.3.1469_11.peg or 1265640.3.1470_12.peg or 1265640.3.2130_13.peg | -
Fumarase | Fumarate + H2O ⇌ L-malate | cytosol | 4.2.1.2 | 1265640.3.1104_35.peg or 1265640.3.3079_36.peg or 1265640.3.3376_36.peg or 1265640.3.3377_34.peg | -
Malate Dehydrogenase | L-malate + NAD+ ⇌ H+ + NADH + Oxaloacetate | cytosol | 1.1.1.299, 1.1.1.37 | 1265640.3.2040_38.peg | -
ITP oxaloacetate carboxy lyase adding ITP phosphoenolpyruvate forming, irreversible | ITP(3-) + Oxaloacetate → CO2 + IDP(3-) + Phosphoenolpyruvate | cytosol | - | SA29_RS26885 or WP_006494236.1 | -
Oxaloacetate synthase, reversible | Citrate + CoA + H+ ⇌ Acetyl-CoA + H2O + Oxaloacetate | cytosol | 2.3.3.1, 2.3.3.3, 4.1.3.7 | 1265640.3.1464.peg | -
phosphoenolpyruvate carboxykinase | ATP + Oxaloacetate → ADP + CO2 + Phosphoenolpyruvate | cytosol | 4.1.1.49 | 1265640.3.4644_20.peg | -
malic enzyme (NAD) | L-malate + NAD+ → CO2 + NADH + Pyruvate | cytosol | 1.1.1.38 | WP_000450515.1 or SA29_RS22935 | -
Citrate Lyase | Citrate → Acetate + Oxaloacetate | cytosol | 4.1.3.6 | (SA29_RS27320 or SA29_RS24675) or (SA29_RS24670 or SA29_RS27325) or (SA29_RS27315 or SA29_RS24680) | -
succinate dehyrdogenase | FADH2 + Ubiquinone-8 ⇌ FAD + Ubiquinol-8 | cytosol | 1.3.99.1 | ((SA29_RS13710 or SA29_RS20900) and (SA29_RS13705 or WP_000775561.1 or SA29_RS20895)) or SA29_RS13695 or SA29_RS13700 | -